ME_matrix_GlcAer_WT (opencobra/cobratoolbox): Reactions with no subsystem (part 85 of 494) (continued)
- 3470 EF-G.GTP + 250 EF-Tu.GTP.ala1-tRNA + 80 EF-Tu.GTP.ala2-tRNA + 210 EF-Tu.GTP.arg1-tRNA + 20 EF-Tu.GTP.argX-tRNA + 140 EF-Tu.GTP.asn1-tRNA + 190 EF-Tu.GTP.asp1-tRNA + 60 EF-Tu.GTP.cysT-tRNA + 80 EF-Tu.GTP.gln1-tRNA + 30 EF-Tu.GTP.gln2-tRNA + 230 EF-Tu.GTP.glu1-tRNA + 120 EF-Tu.GTP.gly1-tRNA + 40 EF-Tu.GTP.glyT-tRNA + 30 EF-Tu.GTP.glyU-tRNA + 140 EF-Tu.GTP.hisR-tRNA + 150 EF-Tu.GTP.ile1-tRNA + 10 EF-Tu.GTP.ile2-tRNA + 160 EF-Tu.GTP.leu1-tRNA + 40 EF-Tu.GTP.leu2-tRNA + 80 EF-Tu.GTP.leuU-tRNA + 20 EF-Tu.GTP.leuW-tRNA + 30 EF-Tu.GTP.leuZ-tRNA + 90 EF-Tu.GTP.lys1-tRNA + 100 EF-Tu.GTP.met1-tRNA + 160 EF-Tu.GTP.phe1-tRNA + 80 EF-Tu.GTP.pro1-tRNA + 30 EF-Tu.GTP.pro2-tRNA + 30 EF-Tu.GTP.proL-tRNA + 70 EF-Tu.GTP.proM-tRNA + 30 EF-Tu.GTP.ser1-tRNA + 20 EF-Tu.GTP.ser2-tRNA + 10 EF-Tu.GTP.ser3-tRNA + 10 EF-Tu.GTP.serT-tRNA + 80 EF-Tu.GTP.serV-tRNA + 120 EF-Tu.GTP.thr1-tRNA + 60 EF-Tu.GTP.thr2-tRNA + 40 EF-Tu.GTP.thr3-tRNA + 30 EF-Tu.GTP.thrU-tRNA + 20 EF-Tu.GTP.trpT-tRNA + 90 EF-Tu.GTP.tyr1-tRNA + 180 EF-Tu.GTP.val1-tRNA + 60 EF-Tu.GTP.val2-tRNA + 50 EF-Tu.GTP.val3-tRNA + 17350 mg2 + rib_ini_b1062_10 -> rib_70_elo1_b1062_10_cplx. tl_elo_b1062_10_rib1, no gene assigned.
- 3460 H2O + rib_70_elo1_b1062_10_cplx -> 3460 EF-G.GDP + 3460 EF-Tu.GDP + 250 ala1_tRNA + 80 ala2_tRNA + 210 arg1_tRNA + 20 argX_tRNA + 140 asn1_tRNA + 190 asp1_tRNA + 60 cysT_tRNA + 10 fmet_tRNA + 80 gln1_tRNA + 20 gln2_tRNA + 230 glu1_tRNA + 120 gly1_tRNA + 40 glyT_tRNA + 30 glyU_tRNA + 6920 H+ + 140 hisR_tRNA + 150 ile1_tRNA + 10 ile2_tRNA + 160 leu1_tRNA + 40 leu2_tRNA + 80 leuU_tRNA + 20 leuW_tRNA + 30 leuZ_tRNA + 90 lys1_tRNA + 100 met1_tRNA + 17350 mg2 + 160 phe1_tRNA + 6920 Phosphate + 80 pro1_tRNA + 30 pro2_tRNA + 30 proL_tRNA + 70 proM_tRNA + rib_70_elo2_b1062_10_cplx + 30 ser1_tRNA + 20 ser2_tRNA + 10 ser3_tRNA + 10 serT_tRNA + 80 serV_tRNA + 120 thr1_tRNA + 60 thr2_tRNA + 40 thr3_tRNA + 30 thrU_tRNA + 20 trpT_tRNA + 90 tyr1_tRNA + 180 val1_tRNA + 60 val2_tRNA + 50 val3_tRNA. tl_elo_b1062_10_rib2, no gene assigned.
- 347 EF-G.GTP + 25 EF-Tu.GTP.ala1-tRNA + 8 EF-Tu.GTP.ala2-tRNA + 21 EF-Tu.GTP.arg1-tRNA + 2 EF-Tu.GTP.argX-tRNA + 14 EF-Tu.GTP.asn1-tRNA + 19 EF-Tu.GTP.asp1-tRNA + 6 EF-Tu.GTP.cysT-tRNA + 8 EF-Tu.GTP.gln1-tRNA + 3 EF-Tu.GTP.gln2-tRNA + 23 EF-Tu.GTP.glu1-tRNA + 12 EF-Tu.GTP.gly1-tRNA + 4 EF-Tu.GTP.glyT-tRNA + 3 EF-Tu.GTP.glyU-tRNA + 14 EF-Tu.GTP.hisR-tRNA + 15 EF-Tu.GTP.ile1-tRNA + EF-Tu.GTP.ile2-tRNA + 16 EF-Tu.GTP.leu1-tRNA + 4 EF-Tu.GTP.leu2-tRNA + 8 EF-Tu.GTP.leuU-tRNA + 2 EF-Tu.GTP.leuW-tRNA + 3 EF-Tu.GTP.leuZ-tRNA + 9 EF-Tu.GTP.lys1-tRNA + 10 EF-Tu.GTP.met1-tRNA + 16 EF-Tu.GTP.phe1-tRNA + 8 EF-Tu.GTP.pro1-tRNA + 3 EF-Tu.GTP.pro2-tRNA + 3 EF-Tu.GTP.proL-tRNA + 7 EF-Tu.GTP.proM-tRNA + 3 EF-Tu.GTP.ser1-tRNA + 2 EF-Tu.GTP.ser2-tRNA + EF-Tu.GTP.ser3-tRNA + EF-Tu.GTP.serT-tRNA + 8 EF-Tu.GTP.serV-tRNA + 12 EF-Tu.GTP.thr1-tRNA + 6 EF-Tu.GTP.thr2-tRNA + 4 EF-Tu.GTP.thr3-tRNA + 3 EF-Tu.GTP.thrU-tRNA + 2 EF-Tu.GTP.trpT-tRNA + 9 EF-Tu.GTP.tyr1-tRNA + 18 EF-Tu.GTP.val1-tRNA + 6 EF-Tu.GTP.val2-tRNA + 5 EF-Tu.GTP.val3-tRNA + 1735 mg2 + rib_ini_b1062_1 -> rib_70_elo1_b1062_1_cplx. tl_elo_b1062_1_rib1, no gene assigned.
- 346 H2O + rib_70_elo1_b1062_1_cplx -> 346 EF-G.GDP + 346 EF-Tu.GDP + 25 ala1_tRNA + 8 ala2_tRNA + 21 arg1_tRNA + 2 argX_tRNA + 14 asn1_tRNA + 19 asp1_tRNA + 6 cysT_tRNA + fmet_tRNA + 8 gln1_tRNA + 2 gln2_tRNA + 23 glu1_tRNA + 12 gly1_tRNA + 4 glyT_tRNA + 3 glyU_tRNA + 692 H+ + 14 hisR_tRNA + 15 ile1_tRNA + ile2_tRNA + 16 leu1_tRNA + 4 leu2_tRNA + 8 leuU_tRNA + 2 leuW_tRNA + 3 leuZ_tRNA + 9 lys1_tRNA + 10 met1_tRNA + 1735 mg2 + 16 phe1_tRNA + 692 Phosphate + 8 pro1_tRNA + 3 pro2_tRNA + 3 proL_tRNA + 7 proM_tRNA + rib_70_elo2_b1062_1_cplx + 3 ser1_tRNA + 2 ser2_tRNA + ser3_tRNA + serT_tRNA + 8 serV_tRNA + 12 thr1_tRNA + 6 thr2_tRNA + 4 thr3_tRNA + 3 thrU_tRNA + 2 trpT_tRNA + 9 tyr1_tRNA + 18 val1_tRNA + 6 val2_tRNA + 5 val3_tRNA. tl_elo_b1062_1_rib2, no gene assigned.
- 6940 EF-G.GTP + 500 EF-Tu.GTP.ala1-tRNA + 160 EF-Tu.GTP.ala2-tRNA + 420 EF-Tu.GTP.arg1-tRNA + 40 EF-Tu.GTP.argX-tRNA + 280 EF-Tu.GTP.asn1-tRNA + 380 EF-Tu.GTP.asp1-tRNA + 120 EF-Tu.GTP.cysT-tRNA + 160 EF-Tu.GTP.gln1-tRNA + 60 EF-Tu.GTP.gln2-tRNA + 460 EF-Tu.GTP.glu1-tRNA + 240 EF-Tu.GTP.gly1-tRNA + 80 EF-Tu.GTP.glyT-tRNA + 60 EF-Tu.GTP.glyU-tRNA + 280 EF-Tu.GTP.hisR-tRNA + 300 EF-Tu.GTP.ile1-tRNA + 20 EF-Tu.GTP.ile2-tRNA + 320 EF-Tu.GTP.leu1-tRNA + 80 EF-Tu.GTP.leu2-tRNA + 160 EF-Tu.GTP.leuU-tRNA + 40 EF-Tu.GTP.leuW-tRNA + 60 EF-Tu.GTP.leuZ-tRNA + 180 EF-Tu.GTP.lys1-tRNA + 200 EF-Tu.GTP.met1-tRNA + 320 EF-Tu.GTP.phe1-tRNA + 160 EF-Tu.GTP.pro1-tRNA + 60 EF-Tu.GTP.pro2-tRNA + 60 EF-Tu.GTP.proL-tRNA + 140 EF-Tu.GTP.proM-tRNA + 60 EF-Tu.GTP.ser1-tRNA + 40 EF-Tu.GTP.ser2-tRNA + 20 EF-Tu.GTP.ser3-tRNA + 20 EF-Tu.GTP.serT-tRNA + 160 EF-Tu.GTP.serV-tRNA + 240 EF-Tu.GTP.thr1-tRNA + 120 EF-Tu.GTP.thr2-tRNA + 80 EF-Tu.GTP.thr3-tRNA + 60 EF-Tu.GTP.thrU-tRNA + 40 EF-Tu.GTP.trpT-tRNA + 180 EF-Tu.GTP.tyr1-tRNA + 360 EF-Tu.GTP.val1-tRNA + 120 EF-Tu.GTP.val2-tRNA + 100 EF-Tu.GTP.val3-tRNA + 34700 mg2 + rib_ini_b1062_20 -> rib_70_elo1_b1062_20_cplx. tl_elo_b1062_20_rib1, no gene assigned.
- 6920 H2O + rib_70_elo1_b1062_20_cplx -> 6920 EF-G.GDP + 6920 EF-Tu.GDP + 500 ala1_tRNA + 160 ala2_tRNA + 420 arg1_tRNA + 40 argX_tRNA + 280 asn1_tRNA + 380 asp1_tRNA + 120 cysT_tRNA + 20 fmet_tRNA + 160 gln1_tRNA + 40 gln2_tRNA + 460 glu1_tRNA + 240 gly1_tRNA + 80 glyT_tRNA + 60 glyU_tRNA + 13840 H+ + 280 hisR_tRNA + 300 ile1_tRNA + 20 ile2_tRNA + 320 leu1_tRNA + 80 leu2_tRNA + 160 leuU_tRNA + 40 leuW_tRNA + 60 leuZ_tRNA + 180 lys1_tRNA + 200 met1_tRNA + 34700 mg2 + 320 phe1_tRNA + 13840 Phosphate + 160 pro1_tRNA + 60 pro2_tRNA + 60 proL_tRNA + 140 proM_tRNA + rib_70_elo2_b1062_20_cplx + 60 ser1_tRNA + 40 ser2_tRNA + 20 ser3_tRNA + 20 serT_tRNA + 160 serV_tRNA + 240 thr1_tRNA + 120 thr2_tRNA + 80 thr3_tRNA + 60 thrU_tRNA + 40 trpT_tRNA + 180 tyr1_tRNA + 360 val1_tRNA + 120 val2_tRNA + 100 val3_tRNA. tl_elo_b1062_20_rib2, no gene assigned.
- 2568 EF-G.GTP + 96 EF-Tu.GTP.ala1-tRNA + 120 EF-Tu.GTP.ala2-tRNA + 120 EF-Tu.GTP.arg1-tRNA + 12 EF-Tu.GTP.argX-tRNA + 144 EF-Tu.GTP.asn1-tRNA + 228 EF-Tu.GTP.asp1-tRNA + 24 EF-Tu.GTP.cysT-tRNA + 36 EF-Tu.GTP.gln1-tRNA + 36 EF-Tu.GTP.gln2-tRNA + 108 EF-Tu.GTP.glu1-tRNA + 96 EF-Tu.GTP.gly1-tRNA + 12 EF-Tu.GTP.glyT-tRNA + 48 EF-Tu.GTP.hisR-tRNA + 156 EF-Tu.GTP.ile1-tRNA + 180 EF-Tu.GTP.leu1-tRNA + 24 EF-Tu.GTP.leu2-tRNA + 48 EF-Tu.GTP.leuU-tRNA + 36 EF-Tu.GTP.leuW-tRNA + 48 EF-Tu.GTP.leuZ-tRNA + 216 EF-Tu.GTP.lys1-tRNA + 72 EF-Tu.GTP.met1-tRNA + 84 EF-Tu.GTP.phe1-tRNA + 48 EF-Tu.GTP.pro1-tRNA + 24 EF-Tu.GTP.pro2-tRNA + 48 EF-Tu.GTP.proL-tRNA + 24 EF-Tu.GTP.proM-tRNA + 12 EF-Tu.GTP.ser1-tRNA + 24 EF-Tu.GTP.ser2-tRNA + 24 EF-Tu.GTP.ser3-tRNA + 24 EF-Tu.GTP.serT-tRNA + 60 EF-Tu.GTP.serV-tRNA + 24 EF-Tu.GTP.thr1-tRNA + 12 EF-Tu.GTP.thr2-tRNA + 12 EF-Tu.GTP.thr3-tRNA + 24 EF-Tu.GTP.thrU-tRNA + 24 EF-Tu.GTP.trpT-tRNA + 96 EF-Tu.GTP.tyr1-tRNA + 24 EF-Tu.GTP.val1-tRNA + 72 EF-Tu.GTP.val2-tRNA + 48 EF-Tu.GTP.val3-tRNA + 12840 mg2 + rib_ini_b1064_12 -> rib_70_elo1_b1064_12_cplx. tl_elo_b1064_12_rib1, no gene assigned.
- 2556 H2O + rib_70_elo1_b1064_12_cplx -> 2556 EF-G.GDP + 2556 EF-Tu.GDP + 96 ala1_tRNA + 120 ala2_tRNA + 120 arg1_tRNA + 12 argX_tRNA + 144 asn1_tRNA + 228 asp1_tRNA + 24 cysT_tRNA + 12 fmet_tRNA + 36 gln1_tRNA + 36 gln2_tRNA + 108 glu1_tRNA + 96 gly1_tRNA + 12 glyT_tRNA + 5112 H+ + 48 hisR_tRNA + 144 ile1_tRNA + 180 leu1_tRNA + 24 leu2_tRNA + 48 leuU_tRNA + 36 leuW_tRNA + 48 leuZ_tRNA + 216 lys1_tRNA + 72 met1_tRNA + 12840 mg2 + 84 phe1_tRNA + 5112 Phosphate + 48 pro1_tRNA + 24 pro2_tRNA + 48 proL_tRNA + 24 proM_tRNA + rib_70_elo2_b1064_12_cplx + 12 ser1_tRNA + 24 ser2_tRNA + 24 ser3_tRNA + 24 serT_tRNA + 60 serV_tRNA + 24 thr1_tRNA + 12 thr2_tRNA + 12 thr3_tRNA + 24 thrU_tRNA + 24 trpT_tRNA + 96 tyr1_tRNA + 24 val1_tRNA + 72 val2_tRNA + 48 val3_tRNA. tl_elo_b1064_12_rib2, no gene assigned.
- 214 EF-G.GTP + 8 EF-Tu.GTP.ala1-tRNA + 10 EF-Tu.GTP.ala2-tRNA + 10 EF-Tu.GTP.arg1-tRNA + EF-Tu.GTP.argX-tRNA + 12 EF-Tu.GTP.asn1-tRNA + 19 EF-Tu.GTP.asp1-tRNA + 2 EF-Tu.GTP.cysT-tRNA + 3 EF-Tu.GTP.gln1-tRNA + 3 EF-Tu.GTP.gln2-tRNA + 9 EF-Tu.GTP.glu1-tRNA + 8 EF-Tu.GTP.gly1-tRNA + EF-Tu.GTP.glyT-tRNA + 4 EF-Tu.GTP.hisR-tRNA + 13 EF-Tu.GTP.ile1-tRNA + 15 EF-Tu.GTP.leu1-tRNA + 2 EF-Tu.GTP.leu2-tRNA + 4 EF-Tu.GTP.leuU-tRNA + 3 EF-Tu.GTP.leuW-tRNA + 4 EF-Tu.GTP.leuZ-tRNA + 18 EF-Tu.GTP.lys1-tRNA + 6 EF-Tu.GTP.met1-tRNA + 7 EF-Tu.GTP.phe1-tRNA + 4 EF-Tu.GTP.pro1-tRNA + 2 EF-Tu.GTP.pro2-tRNA + 4 EF-Tu.GTP.proL-tRNA + 2 EF-Tu.GTP.proM-tRNA + EF-Tu.GTP.ser1-tRNA + 2 EF-Tu.GTP.ser2-tRNA + 2 EF-Tu.GTP.ser3-tRNA + 2 EF-Tu.GTP.serT-tRNA + 5 EF-Tu.GTP.serV-tRNA + 2 EF-Tu.GTP.thr1-tRNA + EF-Tu.GTP.thr2-tRNA + EF-Tu.GTP.thr3-tRNA + 2 EF-Tu.GTP.thrU-tRNA + 2 EF-Tu.GTP.trpT-tRNA + 8 EF-Tu.GTP.tyr1-tRNA + 2 EF-Tu.GTP.val1-tRNA + 6 EF-Tu.GTP.val2-tRNA + 4 EF-Tu.GTP.val3-tRNA + 1070 mg2 + rib_ini_b1064_1 -> rib_70_elo1_b1064_1_cplx. tl_elo_b1064_1_rib1, no gene assigned.
- 213 H2O + rib_70_elo1_b1064_1_cplx -> 213 EF-G.GDP + 213 EF-Tu.GDP + 8 ala1_tRNA + 10 ala2_tRNA + 10 arg1_tRNA + argX_tRNA + 12 asn1_tRNA + 19 asp1_tRNA + 2 cysT_tRNA + fmet_tRNA + 3 gln1_tRNA + 3 gln2_tRNA + 9 glu1_tRNA + 8 gly1_tRNA + glyT_tRNA + 426 H+ + 4 hisR_tRNA + 12 ile1_tRNA + 15 leu1_tRNA + 2 leu2_tRNA + 4 leuU_tRNA + 3 leuW_tRNA + 4 leuZ_tRNA + 18 lys1_tRNA + 6 met1_tRNA + 1070 mg2 + 7 phe1_tRNA + 426 Phosphate + 4 pro1_tRNA + 2 pro2_tRNA + 4 proL_tRNA + 2 proM_tRNA + rib_70_elo2_b1064_1_cplx + ser1_tRNA + 2 ser2_tRNA + 2 ser3_tRNA + 2 serT_tRNA + 5 serV_tRNA + 2 thr1_tRNA + thr2_tRNA + thr3_tRNA + 2 thrU_tRNA + 2 trpT_tRNA + 8 tyr1_tRNA + 2 val1_tRNA + 6 val2_tRNA + 4 val3_tRNA. tl_elo_b1064_1_rib2, no gene assigned.
- 1284 EF-G.GTP + 48 EF-Tu.GTP.ala1-tRNA + 60 EF-Tu.GTP.ala2-tRNA + 60 EF-Tu.GTP.arg1-tRNA + 6 EF-Tu.GTP.argX-tRNA + 72 EF-Tu.GTP.asn1-tRNA + 114 EF-Tu.GTP.asp1-tRNA + 12 EF-Tu.GTP.cysT-tRNA + 18 EF-Tu.GTP.gln1-tRNA + 18 EF-Tu.GTP.gln2-tRNA + 54 EF-Tu.GTP.glu1-tRNA + 48 EF-Tu.GTP.gly1-tRNA + 6 EF-Tu.GTP.glyT-tRNA + 24 EF-Tu.GTP.hisR-tRNA + 78 EF-Tu.GTP.ile1-tRNA + 90 EF-Tu.GTP.leu1-tRNA + 12 EF-Tu.GTP.leu2-tRNA + 24 EF-Tu.GTP.leuU-tRNA + 18 EF-Tu.GTP.leuW-tRNA + 24 EF-Tu.GTP.leuZ-tRNA + 108 EF-Tu.GTP.lys1-tRNA + 36 EF-Tu.GTP.met1-tRNA + 42 EF-Tu.GTP.phe1-tRNA + 24 EF-Tu.GTP.pro1-tRNA + 12 EF-Tu.GTP.pro2-tRNA + 24 EF-Tu.GTP.proL-tRNA + 12 EF-Tu.GTP.proM-tRNA + 6 EF-Tu.GTP.ser1-tRNA + 12 EF-Tu.GTP.ser2-tRNA + 12 EF-Tu.GTP.ser3-tRNA + 12 EF-Tu.GTP.serT-tRNA + 30 EF-Tu.GTP.serV-tRNA + 12 EF-Tu.GTP.thr1-tRNA + 6 EF-Tu.GTP.thr2-tRNA + 6 EF-Tu.GTP.thr3-tRNA + 12 EF-Tu.GTP.thrU-tRNA + 12 EF-Tu.GTP.trpT-tRNA + 48 EF-Tu.GTP.tyr1-tRNA + 12 EF-Tu.GTP.val1-tRNA + 36 EF-Tu.GTP.val2-tRNA + 24 EF-Tu.GTP.val3-tRNA + 6420 mg2 + rib_ini_b1064_6 -> rib_70_elo1_b1064_6_cplx. tl_elo_b1064_6_rib1, no gene assigned.
- 1278 H2O + rib_70_elo1_b1064_6_cplx -> 1278 EF-G.GDP + 1278 EF-Tu.GDP + 48 ala1_tRNA + 60 ala2_tRNA + 60 arg1_tRNA + 6 argX_tRNA + 72 asn1_tRNA + 114 asp1_tRNA + 12 cysT_tRNA + 6 fmet_tRNA + 18 gln1_tRNA + 18 gln2_tRNA + 54 glu1_tRNA + 48 gly1_tRNA + 6 glyT_tRNA + 2556 H+ + 24 hisR_tRNA + 72 ile1_tRNA + 90 leu1_tRNA + 12 leu2_tRNA + 24 leuU_tRNA + 18 leuW_tRNA + 24 leuZ_tRNA + 108 lys1_tRNA + 36 met1_tRNA + 6420 mg2 + 42 phe1_tRNA + 2556 Phosphate + 24 pro1_tRNA + 12 pro2_tRNA + 24 proL_tRNA + 12 proM_tRNA + rib_70_elo2_b1064_6_cplx + 6 ser1_tRNA + 12 ser2_tRNA + 12 ser3_tRNA + 12 serT_tRNA + 30 serV_tRNA + 12 thr1_tRNA + 6 thr2_tRNA + 6 thr3_tRNA + 12 thrU_tRNA + 12 trpT_tRNA + 48 tyr1_tRNA + 12 val1_tRNA + 36 val2_tRNA + 24 val3_tRNA. tl_elo_b1064_6_rib2, no gene assigned.
- 2123 EF-G.GTP + 88 EF-Tu.GTP.ala1-tRNA + 66 EF-Tu.GTP.ala2-tRNA + 176 EF-Tu.GTP.arg1-tRNA + 11 EF-Tu.GTP.argW-tRNA + 77 EF-Tu.GTP.asn1-tRNA + 132 EF-Tu.GTP.asp1-tRNA + 22 EF-Tu.GTP.cysT-tRNA + 33 EF-Tu.GTP.gln1-tRNA + 44 EF-Tu.GTP.gln2-tRNA + 99 EF-Tu.GTP.glu1-tRNA + 132 EF-Tu.GTP.gly1-tRNA + 22 EF-Tu.GTP.glyT-tRNA + 22 EF-Tu.GTP.glyU-tRNA + 99 EF-Tu.GTP.hisR-tRNA + 88 EF-Tu.GTP.ile1-tRNA + 88 EF-Tu.GTP.leu1-tRNA + 11 EF-Tu.GTP.leu2-tRNA + 44 EF-Tu.GTP.leuU-tRNA + 44 EF-Tu.GTP.leuZ-tRNA + 99 EF-Tu.GTP.lys1-tRNA + 55 EF-Tu.GTP.met1-tRNA + 110 EF-Tu.GTP.phe1-tRNA + 22 EF-Tu.GTP.pro1-tRNA + 22 EF-Tu.GTP.proL-tRNA + 44 EF-Tu.GTP.proM-tRNA + 11 EF-Tu.GTP.ser1-tRNA + 11 EF-Tu.GTP.ser2-tRNA + 11 EF-Tu.GTP.ser3-tRNA + 22 EF-Tu.GTP.serT-tRNA + 33 EF-Tu.GTP.serV-tRNA + 44 EF-Tu.GTP.thr1-tRNA + 11 EF-Tu.GTP.thr2-tRNA + 22 EF-Tu.GTP.thr3-tRNA + 11 EF-Tu.GTP.thrU-tRNA + 66 EF-Tu.GTP.trpT-tRNA + 121 EF-Tu.GTP.tyr1-tRNA + 66 EF-Tu.GTP.val1-tRNA + 11 EF-Tu.GTP.val2-tRNA + 33 EF-Tu.GTP.val3-tRNA + 10615 mg2 + rib_ini_b1066_11 -> rib_70_elo1_b1066_11_cplx. tl_elo_b1066_11_rib1, no gene assigned.
- 2112 H2O + rib_70_elo1_b1066_11_cplx -> 2112 EF-G.GDP + 2112 EF-Tu.GDP + 88 ala1_tRNA + 66 ala2_tRNA + 165 arg1_tRNA + 11 argW_tRNA + 77 asn1_tRNA + 132 asp1_tRNA + 22 cysT_tRNA + 11 fmet_tRNA + 33 gln1_tRNA + 44 gln2_tRNA + 99 glu1_tRNA + 132 gly1_tRNA + 22 glyT_tRNA + 22 glyU_tRNA + 4224 H+ + 99 hisR_tRNA + 88 ile1_tRNA + 88 leu1_tRNA + 11 leu2_tRNA + 44 leuU_tRNA + 44 leuZ_tRNA + 99 lys1_tRNA + 55 met1_tRNA + 10615 mg2 + 110 phe1_tRNA + 4224 Phosphate + 22 pro1_tRNA + 22 proL_tRNA + 44 proM_tRNA + rib_70_elo2_b1066_11_cplx + 11 ser1_tRNA + 11 ser2_tRNA + 11 ser3_tRNA + 22 serT_tRNA + 33 serV_tRNA + 44 thr1_tRNA + 11 thr2_tRNA + 22 thr3_tRNA + 11 thrU_tRNA + 66 trpT_tRNA + 121 tyr1_tRNA + 66 val1_tRNA + 11 val2_tRNA + 33 val3_tRNA. tl_elo_b1066_11_rib2, no gene assigned.
- 193 EF-G.GTP + 8 EF-Tu.GTP.ala1-tRNA + 6 EF-Tu.GTP.ala2-tRNA + 16 EF-Tu.GTP.arg1-tRNA + EF-Tu.GTP.argW-tRNA + 7 EF-Tu.GTP.asn1-tRNA + 12 EF-Tu.GTP.asp1-tRNA + 2 EF-Tu.GTP.cysT-tRNA + 3 EF-Tu.GTP.gln1-tRNA + 4 EF-Tu.GTP.gln2-tRNA + 9 EF-Tu.GTP.glu1-tRNA + 12 EF-Tu.GTP.gly1-tRNA + 2 EF-Tu.GTP.glyT-tRNA + 2 EF-Tu.GTP.glyU-tRNA + 9 EF-Tu.GTP.hisR-tRNA + 8 EF-Tu.GTP.ile1-tRNA + 8 EF-Tu.GTP.leu1-tRNA + EF-Tu.GTP.leu2-tRNA + 4 EF-Tu.GTP.leuU-tRNA + 4 EF-Tu.GTP.leuZ-tRNA + 9 EF-Tu.GTP.lys1-tRNA + 5 EF-Tu.GTP.met1-tRNA + 10 EF-Tu.GTP.phe1-tRNA + 2 EF-Tu.GTP.pro1-tRNA + 2 EF-Tu.GTP.proL-tRNA + 4 EF-Tu.GTP.proM-tRNA + EF-Tu.GTP.ser1-tRNA + EF-Tu.GTP.ser2-tRNA + EF-Tu.GTP.ser3-tRNA + 2 EF-Tu.GTP.serT-tRNA + 3 EF-Tu.GTP.serV-tRNA + 4 EF-Tu.GTP.thr1-tRNA + EF-Tu.GTP.thr2-tRNA + 2 EF-Tu.GTP.thr3-tRNA + EF-Tu.GTP.thrU-tRNA + 6 EF-Tu.GTP.trpT-tRNA + 11 EF-Tu.GTP.tyr1-tRNA + 6 EF-Tu.GTP.val1-tRNA + EF-Tu.GTP.val2-tRNA + 3 EF-Tu.GTP.val3-tRNA + 965 mg2 + rib_ini_b1066_1 -> rib_70_elo1_b1066_1_cplx. tl_elo_b1066_1_rib1, no gene assigned.
- 192 H2O + rib_70_elo1_b1066_1_cplx -> 192 EF-G.GDP + 192 EF-Tu.GDP + 8 ala1_tRNA + 6 ala2_tRNA + 15 arg1_tRNA + argW_tRNA + 7 asn1_tRNA + 12 asp1_tRNA + 2 cysT_tRNA + fmet_tRNA + 3 gln1_tRNA + 4 gln2_tRNA + 9 glu1_tRNA + 12 gly1_tRNA + 2 glyT_tRNA + 2 glyU_tRNA + 384 H+ + 9 hisR_tRNA + 8 ile1_tRNA + 8 leu1_tRNA + leu2_tRNA + 4 leuU_tRNA + 4 leuZ_tRNA + 9 lys1_tRNA + 5 met1_tRNA + 965 mg2 + 10 phe1_tRNA + 384 Phosphate + 2 pro1_tRNA + 2 proL_tRNA + 4 proM_tRNA + rib_70_elo2_b1066_1_cplx + ser1_tRNA + ser2_tRNA + ser3_tRNA + 2 serT_tRNA + 3 serV_tRNA + 4 thr1_tRNA + thr2_tRNA + 2 thr3_tRNA + thrU_tRNA + 6 trpT_tRNA + 11 tyr1_tRNA + 6 val1_tRNA + val2_tRNA + 3 val3_tRNA. tl_elo_b1066_1_rib2, no gene assigned.
- 965 EF-G.GTP + 40 EF-Tu.GTP.ala1-tRNA + 30 EF-Tu.GTP.ala2-tRNA + 80 EF-Tu.GTP.arg1-tRNA + 5 EF-Tu.GTP.argW-tRNA + 35 EF-Tu.GTP.asn1-tRNA + 60 EF-Tu.GTP.asp1-tRNA + 10 EF-Tu.GTP.cysT-tRNA + 15 EF-Tu.GTP.gln1-tRNA + 20 EF-Tu.GTP.gln2-tRNA + 45 EF-Tu.GTP.glu1-tRNA + 60 EF-Tu.GTP.gly1-tRNA + 10 EF-Tu.GTP.glyT-tRNA + 10 EF-Tu.GTP.glyU-tRNA + 45 EF-Tu.GTP.hisR-tRNA + 40 EF-Tu.GTP.ile1-tRNA + 40 EF-Tu.GTP.leu1-tRNA + 5 EF-Tu.GTP.leu2-tRNA + 20 EF-Tu.GTP.leuU-tRNA + 20 EF-Tu.GTP.leuZ-tRNA + 45 EF-Tu.GTP.lys1-tRNA + 25 EF-Tu.GTP.met1-tRNA + 50 EF-Tu.GTP.phe1-tRNA + 10 EF-Tu.GTP.pro1-tRNA + 10 EF-Tu.GTP.proL-tRNA + 20 EF-Tu.GTP.proM-tRNA + 5 EF-Tu.GTP.ser1-tRNA + 5 EF-Tu.GTP.ser2-tRNA + 5 EF-Tu.GTP.ser3-tRNA + 10 EF-Tu.GTP.serT-tRNA + 15 EF-Tu.GTP.serV-tRNA + 20 EF-Tu.GTP.thr1-tRNA + 5 EF-Tu.GTP.thr2-tRNA + 10 EF-Tu.GTP.thr3-tRNA + 5 EF-Tu.GTP.thrU-tRNA + 30 EF-Tu.GTP.trpT-tRNA + 55 EF-Tu.GTP.tyr1-tRNA + 30 EF-Tu.GTP.val1-tRNA + 5 EF-Tu.GTP.val2-tRNA + 15 EF-Tu.GTP.val3-tRNA + 4825 mg2 + rib_ini_b1066_5 -> rib_70_elo1_b1066_5_cplx. tl_elo_b1066_5_rib1, no gene assigned.
- 960 H2O + rib_70_elo1_b1066_5_cplx -> 960 EF-G.GDP + 960 EF-Tu.GDP + 40 ala1_tRNA + 30 ala2_tRNA + 75 arg1_tRNA + 5 argW_tRNA + 35 asn1_tRNA + 60 asp1_tRNA + 10 cysT_tRNA + 5 fmet_tRNA + 15 gln1_tRNA + 20 gln2_tRNA + 45 glu1_tRNA + 60 gly1_tRNA + 10 glyT_tRNA + 10 glyU_tRNA + 1920 H+ + 45 hisR_tRNA + 40 ile1_tRNA + 40 leu1_tRNA + 5 leu2_tRNA + 20 leuU_tRNA + 20 leuZ_tRNA + 45 lys1_tRNA + 25 met1_tRNA + 4825 mg2 + 50 phe1_tRNA + 1920 Phosphate + 10 pro1_tRNA + 10 proL_tRNA + 20 proM_tRNA + rib_70_elo2_b1066_5_cplx + 5 ser1_tRNA + 5 ser2_tRNA + 5 ser3_tRNA + 10 serT_tRNA + 15 serV_tRNA + 20 thr1_tRNA + 5 thr2_tRNA + 10 thr3_tRNA + 5 thrU_tRNA + 30 trpT_tRNA + 55 tyr1_tRNA + 30 val1_tRNA + 5 val2_tRNA + 15 val3_tRNA. tl_elo_b1066_5_rib2, no gene assigned.
- 1060 EF-G.GTP + 96 EF-Tu.GTP.ala1-tRNA + 30 EF-Tu.GTP.ala2-tRNA + 101 EF-Tu.GTP.arg1-tRNA + EF-Tu.GTP.argU-tRNA + 32 EF-Tu.GTP.asn1-tRNA + 39 EF-Tu.GTP.asp1-tRNA + 4 EF-Tu.GTP.cysT-tRNA + 49 EF-Tu.GTP.gln1-tRNA + 18 EF-Tu.GTP.gln2-tRNA + 130 EF-Tu.GTP.glu1-tRNA + 41 EF-Tu.GTP.gly1-tRNA + 5 EF-Tu.GTP.glyU-tRNA + 24 EF-Tu.GTP.hisR-tRNA + 49 EF-Tu.GTP.ile1-tRNA + 42 EF-Tu.GTP.leu1-tRNA + 4 EF-Tu.GTP.leu2-tRNA + 10 EF-Tu.GTP.leuU-tRNA + EF-Tu.GTP.leuW-tRNA + 8 EF-Tu.GTP.leuZ-tRNA + 36 EF-Tu.GTP.lys1-tRNA + 13 EF-Tu.GTP.met1-tRNA + 20 EF-Tu.GTP.phe1-tRNA + 42 EF-Tu.GTP.pro1-tRNA + 18 EF-Tu.GTP.pro2-tRNA + 2 EF-Tu.GTP.proL-tRNA + 24 EF-Tu.GTP.proM-tRNA + 5 EF-Tu.GTP.ser1-tRNA + 15 EF-Tu.GTP.ser2-tRNA + 4 EF-Tu.GTP.ser3-tRNA + 2 EF-Tu.GTP.serT-tRNA + 27 EF-Tu.GTP.serV-tRNA + 25 EF-Tu.GTP.thr1-tRNA + 12 EF-Tu.GTP.thr2-tRNA + 11 EF-Tu.GTP.thr3-tRNA + 3 EF-Tu.GTP.thrU-tRNA + 4 EF-Tu.GTP.trpT-tRNA + 17 EF-Tu.GTP.tyr1-tRNA + 44 EF-Tu.GTP.val1-tRNA + 15 EF-Tu.GTP.val2-tRNA + 37 EF-Tu.GTP.val3-tRNA + 5300 mg2 + rib_ini_b1084_1 -> rib_70_elo1_b1084_1_cplx. tl_elo_b1084_1_rib1, no gene assigned.
- 1059 H2O + rib_70_elo1_b1084_1_cplx -> 1059 EF-G.GDP + 1059 EF-Tu.GDP + 96 ala1_tRNA + 30 ala2_tRNA + 101 arg1_tRNA + argU_tRNA + 32 asn1_tRNA + 39 asp1_tRNA + 4 cysT_tRNA + fmet_tRNA + 49 gln1_tRNA + 18 gln2_tRNA + 129 glu1_tRNA + 41 gly1_tRNA + 5 glyU_tRNA + 2118 H+ + 24 hisR_tRNA + 49 ile1_tRNA + 42 leu1_tRNA + 4 leu2_tRNA + 10 leuU_tRNA + leuW_tRNA + 8 leuZ_tRNA + 36 lys1_tRNA + 13 met1_tRNA + 5300 mg2 + 20 phe1_tRNA + 2118 Phosphate + 42 pro1_tRNA + 18 pro2_tRNA + 2 proL_tRNA + 24 proM_tRNA + rib_70_elo2_b1084_1_cplx + 5 ser1_tRNA + 15 ser2_tRNA + 4 ser3_tRNA + 2 serT_tRNA + 27 serV_tRNA + 25 thr1_tRNA + 12 thr2_tRNA + 11 thr3_tRNA + 3 thrU_tRNA + 4 trpT_tRNA + 17 tyr1_tRNA + 44 val1_tRNA + 15 val2_tRNA + 37 val3_tRNA. tl_elo_b1084_1_rib2, no gene assigned.
- 32860 EF-G.GTP + 2976 EF-Tu.GTP.ala1-tRNA + 930 EF-Tu.GTP.ala2-tRNA + 3131 EF-Tu.GTP.arg1-tRNA + 31 EF-Tu.GTP.argU-tRNA + 992 EF-Tu.GTP.asn1-tRNA + 1209 EF-Tu.GTP.asp1-tRNA + 124 EF-Tu.GTP.cysT-tRNA + 1519 EF-Tu.GTP.gln1-tRNA + 558 EF-Tu.GTP.gln2-tRNA + 4030 EF-Tu.GTP.glu1-tRNA + 1271 EF-Tu.GTP.gly1-tRNA + 155 EF-Tu.GTP.glyU-tRNA + 744 EF-Tu.GTP.hisR-tRNA + 1519 EF-Tu.GTP.ile1-tRNA + 1302 EF-Tu.GTP.leu1-tRNA + 124 EF-Tu.GTP.leu2-tRNA + 310 EF-Tu.GTP.leuU-tRNA + 31 EF-Tu.GTP.leuW-tRNA + 248 EF-Tu.GTP.leuZ-tRNA + 1116 EF-Tu.GTP.lys1-tRNA + 403 EF-Tu.GTP.met1-tRNA + 620 EF-Tu.GTP.phe1-tRNA + 1302 EF-Tu.GTP.pro1-tRNA + 558 EF-Tu.GTP.pro2-tRNA + 62 EF-Tu.GTP.proL-tRNA + 744 EF-Tu.GTP.proM-tRNA + 155 EF-Tu.GTP.ser1-tRNA + 465 EF-Tu.GTP.ser2-tRNA + 124 EF-Tu.GTP.ser3-tRNA + 62 EF-Tu.GTP.serT-tRNA + 837 EF-Tu.GTP.serV-tRNA + 775 EF-Tu.GTP.thr1-tRNA + 372 EF-Tu.GTP.thr2-tRNA + 341 EF-Tu.GTP.thr3-tRNA + 93 EF-Tu.GTP.thrU-tRNA + 124 EF-Tu.GTP.trpT-tRNA + 527 EF-Tu.GTP.tyr1-tRNA + 1364 EF-Tu.GTP.val1-tRNA + 465 EF-Tu.GTP.val2-tRNA + 1147 EF-Tu.GTP.val3-tRNA + 164300 mg2 + rib_ini_b1084_31 -> rib_70_elo1_b1084_31_cplx. tl_elo_b1084_31_rib1, no gene assigned.